Sphingolipid metabolism in Lactobacillus delbrueckii subsp. lactis
Subsystem of Lactobacillus delbrueckii subsp. lactis strain CNRZ700 (Tjmoutinho/Lactobacillus), a genome-scale metabolic model of Lactobacillus delbrueckii subsp. lactis. It holds 3 reactions and 2 genes.
The model file names no subsystems; reactions are grouped by the subsystem or pathway that their identifiers have in BiGG, VMH, KEGG or MetaCyc, so a group may be only a fragment of its pathway.

- H2O + LacCer <=> Galactose + Glucocerebroside in the cytosol. beta-D-Galactosyl-1,4-beta-D-glucosylceramide galactohydrolase (EC 3.2.1.23), encoded by 29397_._10_._peg_._965.
- H2O + LacCer <=> beta D-Galactose + Glucocerebroside in the cytosol. beta-D-Galactosyl-1,4-beta-D-glucosylceramide galactohydrolase (EC 3.2.1.23), encoded by 29397_._10_._peg_._965.
- H2O + Sphingomyelin <=> H+ + Ceramide + Phosphocholine in the cytosol. Sphingomyelin cholinephosphohydrolase (EC 3.1.4.12), encoded by 29397_._10_._peg_._1454.

Genes: 29397_._10_._peg_._965, 29397_._10_._peg_._1454